One subsystem of SRR9219900.asm1 (Gibbons-Lab/2021_microbiome_course_data), a genome-scale metabolic model of an organism or community that the file does not name: 11 reactions and 10 genes.
The model file names no subsystems; reactions are grouped by the subsystem or pathway that their identifiers have in BiGG, VMH, KEGG or MetaCyc, so a group may be only a fragment of its pathway.

1. DGTP:pyruvate 2-O-phosphotransferase, cytosol, EC 2.7.1.40
   DGDP + H+ + Phosphoenolpyruvate -> DGTP + Pyruvate  (cytosol)
   Genes: k141_71_107 or k141_95_5

2. Allantoin transport in via proton symport
   Allantoin [extracellular space] + H+ [extracellular space] -> Allantoin [cytosol] + H+ [cytosol]
   Genes: k141_186_94

3. ANTDR
   ATP + Reduced FMN -> DATP + FMN C17H19N4O9P + H2O  (cytosol)
   Genes: k141_193_105

4. Deoxyguanosine kinase, EC 2.7.1.113, 2.7.1.145, 2.7.1.74
   ATP + Deoxyguanosine -> ADP + DGMP + H+  (cytosol)
   Genes: k141_168_54

5. GDPDPKE
   ATP + GTP + 6 H+ -> AMP + PppGpp  (cytosol)
   Genes: k141_168_56

6. GDTPR
   H2O + PppGpp -> 8 H+ + Phosphate + Guanosine 3',5'-bis(diphosphate)  (cytosol)
   Genes: k141_111_21

7. PPGPPDPE
   H2O + PppGpp -> GTP + 7 H+ + Diphosphate  (cytosol)
   Genes: k141_168_56

8. Ribosylpyrimidine nucleosidase, EC 3.2.2.1, 3.2.2.8
   Guanosine + H2O -> Guanine + D-Ribose  (cytosol)
   Genes: k141_177_71 or k141_93_112

9. Nucleoside diphosphate kinase  ATPIDP, EC 2.7.4.6
   ATP + IDP <-> ADP + ITP  (cytosol)
   Genes: k141_111_38

10. RNTR2_2
   Reduced FMN + GTP -> DGTP + FMN C17H19N4O9P + H2O  (cytosol)
   Genes: k141_193_105

11. DATP:pyruvate O2-phosphotransferase Purine metabolism EC:2.7.1.40
   DADP + H+ + Phosphoenolpyruvate -> DATP + Pyruvate  (cytosol)
   Genes: k141_95_5

Genes: k141_71_107, k141_95_5, k141_186_94, k141_193_105, k141_168_54, k141_168_56, k141_111_21, k141_177_71, k141_93_112, k141_111_38

Subsystem: Purine metabolism